Pentose phosphate pathway in Enterococcus faecalis T1
Subsystem of AGORA2 Enterococcus faecalis T1, a genome-scale metabolic model of Enterococcus faecalis T1, version 2.01. It holds 24 reactions and 33 genes.

- 5-Dehydro-D-gluconate + H+ + NADPH <-> D-gluconate + NADP+ in the cytosol. 5-dehydro-D-gluconate reductase (EC 1.1.1.69), encoded by WP_002355302.1. MetaNetX MNXR7181.
- ATP + D-gluconate -> 6-Phospho-D-gluconate + ADP + H+ in the cytosol. gluconokinase (EC 2.7.1.12), encoded by EFAG_RS05895 or EFAG_RS05895. Rhea 19436; KEGG R01737; MetaNetX MNXR100390.
- 6-Phospho-D-gluconate -> 2-Dehydro-3-deoxy-D-gluconate 6-phosphate + H2O in the cytosol. 6-phosphogluconate dehydratase (EC 4.2.1.12), no gene assigned. MetaNetX MNXR1874.
- 2-Dehydro-3-deoxy-D-gluconate 6-phosphate -> Glyceraldehyde 3-phosphate + Pyruvate in the cytosol. 2-dehydro-3-deoxy-phosphogluconate aldolase (EC 4.1.2.14), no gene assigned.
- 2-deoxy-D-ribose 5-phosphate(2-) <-> Acetaldehyde + Glyceraldehyde 3-phosphate in the cytosol. 2-Deoxy-D-ribose-5-phosphate acetaldehyde-lyase (EC 4.1.2.4), encoded by EFAG_RS11390. MetaNetX MNXR50871.
- alpha-D-Ribose 5-phosphate + D-xylulose 5-phosphate(2-) <-> Glyceraldehyde 3-phosphate + Sedoheptulose 7-phosphate in the cytosol. Transketolase (EC 2.2.1.1), encoded by 565636.4.1834_42.peg. MetaNetX MNXR104868.
- D-Erythrose 4-phosphate + D-xylulose 5-phosphate(2-) <-> D-Fructose 6-phosphate + Glyceraldehyde 3-phosphate in the cytosol. Transketolase (EC 2.2.1.1), encoded by 565636.4.1834_42.peg. KEGG R01830; MetaNetX MNXR104869.
- ATP + Sedoheptulose 7-phosphate -> ADP + H+ + Sedoheptulose 1,7-bisphosphate in the cytosol. ATPSedoheptulose 7-phosphate 1-phosphotransferase (EC 2.7.1.11), encoded by EFAG_RS10510 or EFAG_RS09025. MetaNetX MNXR4174.
- Sedoheptulose 1,7-bisphosphate <-> Dihydroxyacetone phosphate + D-Erythrose 4-phosphate in the cytosol. Sedoheptulose 1,7-bisphosphate D-glyceraldehyde-3-phosphate-lyase (EC 4.1.2.13), encoded by EFAG_RS18600. MetaNetX MNXR2186.
- 6-Phospho-D-gluconate + NADP+ -> CO2 + NADPH + D-ribulose 5-phosphate(2-) in the cytosol. Phosphogluconate Dehydrogenase (EC 1.1.1.351, 1.1.1.44), encoded by 565636.4.182_18.peg or 565636.4.773_18.peg. Rhea 10119; KEGG R01528; MetaNetX MNXR100389.
- D-ribulose 5-phosphate(2-) <-> D-xylulose 5-phosphate(2-) in the cytosol. Ribulose 5-Phosphate 3-Epimerase (EC 5.1.3.1), encoded by (EFAG_RS17215 or WP_002354925.1 or EFAG_RS06395) or (EFAG_RS14175 or WP_002356893.1). KEGG R01529; MetaNetX MNXR104083.
- alpha-D-Ribose 5-phosphate <-> D-ribulose 5-phosphate(2-) in the cytosol. Ribose-5-Phosphate Isomerase (EC 5.3.1.6), encoded by 565636.4.1148_39.peg. MetaNetX MNXR104084.
- ATP + 2-deoxy-D-ribose -> 2-deoxy-D-ribose 5-phosphate(2-) + ADP + H+ in the cytosol. Deoxyribokinase (EC 2.7.1.15), encoded by EFAG_RS07105 or WP_002355101.1. Rhea 30874; KEGG R02750; MetaNetX MNXR97781.
- 2-Deoxy-D-ribose 1-phosphate <-> 2-deoxy-D-ribose 5-phosphate(2-) in the cytosol. 2-Deoxy-D-Ribose 1-Phosphate 1, 5-Phosphomutase Ec:5.4.2.7, encoded by EFAG_RS11455 or WP_002356179.1. MetaNetX MNXR4396.
- D-Glucose 6-phosphate + NADP+ -> 6-phospho-D-glucono-1,5-lactone + H+ + NADPH in the cytosol. glucose 6-phosphate dehydrogenase, encoded by EFAG_RS10310 or WP_002355906.1.
- 6-phospho-D-glucono-1,5-lactone + H2O -> 6-Phospho-D-gluconate + H+ in the cytosol. 6-Phosphogluconolactonase (EC 3.1.1.31), encoded by 565636.4.1500_32.peg. Rhea 12559; KEGG R02035; MetaNetX MNXR102539.
- D-glucose [extracellular space] + H2O [extracellular space] + Ubiquinone-8 [cytosol] -> D-gluconate [extracellular space] + H+ [extracellular space] + Ubiquinol-8 [cytosol]. Glucose dehydrogenase (ubiquinone-8 as acceptor), no gene assigned. MetaNetX MNXR94190.
- beta D-glucose + NAD+ <-> Gluconolactone + H+ + NADH in the cytosol. beta-D-Glucose:NAD+ 1-oxoreductase (EC 1.1.1.47), encoded by 565636.4.1064_16.peg. MetaNetX MNXR14840.
- beta D-glucose + NADP+ <-> Gluconolactone + H+ + NADPH in the cytosol. beta-D-Glucose:NADP+ 1-oxoreductase (EC 1.1.1.47), encoded by 565636.4.1064_16.peg. MetaNetX MNXR6068.
- Sedoheptulose + ATP <-> Sedoheptulose 1-phosphate + ADP + H+ in the cytosol. ATP:Sedoheptulose 1-Phosphotransferase (EC 2.7.1.3), encoded by EFAG_RS11360. KEGG R03819.
- alpha-D-Ribose 1-phosphate <-> alpha-D-Ribose 5-phosphate in the cytosol. Phosphopentomutase (EC 5.4.2.-, 5.4.2.2, 5.4.2.7), encoded by (EFAG_RS11455 or WP_002356179.1) or (WP_002354875.1 or EFAG_RS06190 or EFAG_RS10045 or WP_002355844.1). MetaNetX MNXR103115.
- ATP + alpha-D-Ribose 5-phosphate <-> AMP + H+ + 5-Phospho-alpha-D-ribose 1-diphosphate in the cytosol. Phosphoribosylpyrophosphate Synthetase (EC 2.7.6.1), encoded by WP_002381060.1 or EFAG_RS06180 or EFAG_RS14460. MetaNetX MNXR103215.
- ATP + D-ribose -> ADP + H+ + alpha-D-Ribose 5-phosphate in the cytosol. Ribokinase (EC 2.7.1.15), encoded by EFAG_RS07105 or WP_002355101.1. MetaNetX MNXR103431.
- ATP + D-ribulose -> ADP + H+ + D-ribulose 5-phosphate(2-) in the cytosol. D-Ribulokinase (EC 2.7.1.47), encoded by WP_002356343.1 or EFAG_RS12140.